# Metabolic pathways - Acidovorax sp. DW039 (part 6 of 8)
KEGG pathway aciq01100
Organism: Acidovorax sp. DW039 (Prokaryotes > Bacteria > Betaproteobacteria > Acidovorax)
Derived from the reference map by orthology, which does not show that the pathway is active here.

[Further reactions]
- L-Serine <=> Pyruvate. L-Serine <=> Pyruvate + Ammonia (R00220, EC 4.3.1.17, 4.3.1.19). Catalysed by L-serine dehydratase: ACDW_27290; threonine dehydratase: ACDW_02320, ilvA, ACDW_13450, ACDW_37370.
- 3-Aminopropanal <=> beta-Alanine. 3-Aminopropanal + NAD+ + H2O <=> beta-Alanine + NADH + H+ (R00904, EC 1.2.1.3). Catalysed by aldehyde dehydrogenase (NAD+): ACDW_25820, ACDW_44620, ACDW_45070.
- 8-Amino-7-(carboxyamino)nonanoate <=> Dethiobiotin. 8-Amino-7-(carboxyamino)nonanoate + ATP <=> Dethiobiotin + ADP + Orthophosphate (R12934, EC 6.3.3.3). Catalysed by dethiobiotin synthetase: bioD.
- S-Adenosyl-L-homocysteine <=> L-Homocysteine. S-Adenosyl-L-homocysteine + H2O <=> Adenosine + L-Homocysteine (R00192, EC 3.13.2.1). Catalysed by adenosylhomocysteinase: ACDW_36010.
- 1D-myo-Inositol 3-phosphate <=> myo-Inositol. 1D-myo-Inositol 3-phosphate + H2O <=> myo-Inositol + Orthophosphate (R01187, EC 3.1.3.25). Catalysed by myo-inositol-1(or 4)-monophosphatase: ACDW_17600.
- L-Arginine <=> Agmatine. L-Arginine <=> Agmatine + CO2 (R00566, EC 4.1.1.19). Catalysed by arginine decarboxylase: ACDW_29320.
- N4-Acetylaminobutanal <=> 4-Acetamidobutanoate. N4-Acetylaminobutanal + NAD+ + H2O <=> 4-Acetamidobutanoate + NADH + H+ (R05050, EC 1.2.1.3). Catalysed by aldehyde dehydrogenase (NAD+): ACDW_25820, ACDW_44620, ACDW_45070.
- (S)-Malate <=> Pyruvate + CO2. (S)-Malate + NADP+ <=> Pyruvate + CO2 + NADPH + H+ (R00216, EC 1.1.1.40). Catalysed by malate dehydrogenase (oxaloacetate-decarboxylating)(NADP+): ACDW_15700, ACDW_42760.
- 1-Acyl-sn-glycerol 3-phosphate <=> Phosphatidate. Phosphatidate + CoA <=> 1-Acyl-sn-glycerol 3-phosphate + Acyl-CoA (R02241, EC 2.3.1.51). Catalysed by 1-acyl-sn-glycerol-3-phosphate acyltransferase: ACDW_07090, ACDW_34260.
- 2,5-Dioxopentanoate <=> 2-Oxoglutarate. 2,5-Dioxopentanoate + NADP+ + H2O <=> 2-Oxoglutarate + NADPH + H+ (R00264, EC 1.2.1.3). Catalysed by aldehyde dehydrogenase (NAD+): ACDW_25820, ACDW_44620, ACDW_45070.
- (S)-1-Pyrroline-5-carboxylate <=> L-Proline. L-Proline + NAD+ <=> (S)-1-Pyrroline-5-carboxylate + NADH + H+ (R01248, EC 1.5.1.2). Catalysed by pyrroline-5-carboxylate reductase: ACDW_38430.
- Prephenate <=> L-Arogenate. Oxaloacetate + L-Arogenate <=> L-Aspartate + Prephenate (R01731, EC 2.6.1.57). Catalysed by aromatic-amino-acid transaminase: ACDW_21760.
- Benzaldehyde <=> Benzoate. Benzaldehyde + NAD+ + H2O <=> Benzoate + NADH + H+ (R01419, EC 1.2.1.28). Catalysed by benzaldehyde dehydrogenase (NAD): ACDW_18140, ACDW_27490.
- Siroheme <=> 12,18-Didecarboxysiroheme. Siroheme <=> 12,18-Didecarboxysiroheme + 2 CO2 (R12000, EC 4.1.1.111). Catalysed by siroheme decarboxylase: ACDW_40250, ACDW_40260, ACDW_40270.
- L-Arogenate <=> L-Phenylalanine. L-Arogenate <=> L-Phenylalanine + H2O + CO2 (R00691, EC 4.2.1.51, 4.2.1.91). Catalysed by cyclohexadienyl dehydratase: ACDW_19100; chorismate mutase / prephenate dehydratase: pheA.
- Nitrate <=> Nitrite. Nitrate + Hydroquinone <=> Nitrite + Quinone + H2O (R09497, EC 1.7.5.1). Catalysed by nitrate reductase / nitrite oxidoreductase, alpha subunit: ACDW_05520; nitrate reductase / nitrite oxidoreductase, beta subunit: narH; nitrate reductase gamma subunit: narI.
- Starch <=> D-Glucose 1-phosphate. Starch + Orthophosphate <=> Amylose + D-Glucose 1-phosphate (R02111, EC 2.4.1.1). Catalysed by 4-alpha-glucanotransferase: treY.
- D-Arginine <=> 5-Guanidino-2-oxopentanoate. D-Arginine + Acceptor + H2O <=> 5-Guanidino-2-oxopentanoate + Ammonia + Reduced acceptor (R11018, EC 1.4.99.6). Catalysed by D-arginine dehydrogenase: ACDW_21680.
- Hexadecanoic acid <=> Palmitoyl-CoA. ATP + Hexadecanoic acid + CoA <=> AMP + Palmitoyl-CoA + Diphosphate (R01280, EC 6.2.1.3). Catalysed by long-chain-fatty-acid---CoA ligase: ACDW_05970, ACDW_06910, ACDW_23700, ACDW_39830.
- Ubiquinone + NADH + H+ => Ubiquinol + NAD+. Ubiquinone + NADH + H+ + 4 H+ <=> Ubiquinol + NAD+ + 4 H+ (R11945, EC 7.1.1.2). Catalysed by NADH-quinone oxidoreductase subunit A: ACDW_32590; NADH-quinone oxidoreductase subunit B: ACDW_32580; NADH-quinone oxidoreductase subunit C: ACDW_32570; NADH-quinone oxidoreductase subunit D: ACDW_32560; NADH-quinone oxidoreductase subunit E: nuoE (ACDW_32550); NADH-quinone oxidoreductase subunit F: nuoF (ACDW_32540); NADH-quinone oxidoreductase subunit G: ACDW_32530; NADH-quinone oxidoreductase subunit H: nuoH (ACDW_32520); NADH-quinone oxidoreductase subunit I: nuoI (ACDW_32510); NADH-quinone oxidoreductase subunit J: ACDW_32500; NADH-quinone oxidoreductase subunit K: nuoK (ACDW_32490); NADH-quinone oxidoreductase subunit L: nuoL (ACDW_32480); NADH-quinone oxidoreductase subunit M: ACDW_32470; NADH-quinone oxidoreductase subunit N: nuoN (ACDW_32460).
- D-Ribose 5-phosphate <=> 5-Phospho-alpha-D-ribose 1-diphosphate. ATP + D-Ribose 5-phosphate <=> AMP + 5-Phospho-alpha-D-ribose 1-diphosphate (R01049, EC 2.7.6.1). Catalysed by ribose-phosphate pyrophosphokinase: ACDW_13140.
- 2-Oxoadipate <=> Glutaryl-CoA. 2-Oxoadipate + CoA + NAD+ <=> Glutaryl-CoA + CO2 + NADH + H+ (R01933, EC 1.2.1.-). Catalysed by dihydrolipoyl dehydrogenase: lpdA; 2-oxoglutarate dehydrogenase E2 component (dihydrolipoamide succinyltransferase): odhB.
- 3-Dehydroshikimate <=> 3,4-Dihydroxybenzoate. 3-Dehydroshikimate <=> 3,4-Dihydroxybenzoate + H2O (R01627, EC 4.2.1.118). Catalysed by 3-dehydroshikimate dehydratase: ACDW_29020.
- Malonyl-[acyl-carrier protein] + Hexadecanoyl-[acp] <=> 3-Oxostearoyl-[acp]. Hexadecanoyl-[acp] + Malonyl-[acyl-carrier protein] <=> 3-Oxostearoyl-[acp] + Acyl-carrier protein + CO2 (R07762, EC 2.3.1.179, 2.3.1.41). Catalysed by 3-oxoacyl-[acyl-carrier-protein] synthase I: fabB; 3-oxoacyl-[acyl-carrier-protein] synthase II: fabF.
- 3-Oxostearoyl-[acp] <=> (3R)-3-Hydroxyoctadecanoyl-[acyl-carrier protein]. 3-Oxostearoyl-[acp] + NADPH + H+ <=> (3R)-3-Hydroxyoctadecanoyl-[acyl-carrier protein] + NADP+ (R07763, EC 1.1.1.100). Catalysed by 3-oxoacyl-[acyl-carrier protein] reductase: ACDW_13840, ACDW_25840, fabG.
- (3R)-3-Hydroxyoctadecanoyl-[acyl-carrier protein] <=> (2E)-Octadecenoyl-[acp]. (3R)-3-Hydroxyoctadecanoyl-[acyl-carrier protein] <=> (2E)-Octadecenoyl-[acp] + H2O (R07764, EC 2.3.1.-, 4.2.1.-). Catalysed by 3-hydroxyacyl-[acyl-carrier-protein] dehydratase: fabZ.
- (2E)-Octadecenoyl-[acp] <=> Octadecanoyl-[acyl-carrier protein]. (2E)-Octadecenoyl-[acp] + NADH + H+ <=> Octadecanoyl-[acyl-carrier protein] + NAD+ (R07765, EC 1.3.1.9). Catalysed by enoyl-[acyl-carrier protein] reductase I: fabI.
- Retinol <=> Retinal. Retinol + NAD+ <=> Retinal + NADH + H+ (R02124, EC 1.1.1.1). Catalysed by S-(hydroxymethyl)glutathione dehydrogenase / alcohol dehydrogenase: ACDW_18620.
- CoA <=> Acyl-carrier protein. CoA + Apo-[acyl-carrier protein] <=> Adenosine 3',5'-bisphosphate + Acyl-carrier protein (R01625, EC 2.7.8.7, 2.7.8.-). Catalysed by holo-[acyl-carrier protein] synthase: ACDW_33440; 4'-phosphopantetheinyl transferase: ACDW_02050.
- Acetyl-CoA <=> Malonyl-CoA. Malonyl-CoA <=> Acetyl-CoA + CO2 (R00233, EC 4.1.1.9). Catalysed by malonyl-CoA decarboxylase: ACDW_27070.
- Acetoacetyl-CoA <=> Acetoacetate. Succinyl-CoA + Acetoacetate <=> Succinate + Acetoacetyl-CoA (R00410, EC 2.8.3.5). Catalysed by 3-oxoacid CoA-transferase subunit A: ACDW_20740; 3-oxoacid CoA-transferase subunit B: ACDW_20750.
- Acetoacetyl-CoA <=> Acetoacetate. ATP + Acetoacetate + CoA <=> AMP + Diphosphate + Acetoacetyl-CoA (R01357, EC 6.2.1.16). Catalysed by acetoacetyl-CoA synthetase: ACDW_01990.
- Acetoacetyl-CoA <=> (S)-3-Hydroxybutanoyl-CoA. (S)-3-Hydroxybutanoyl-CoA + NADP+ <=> Acetoacetyl-CoA + NADPH + H+ (R01976, EC 1.1.1.157). Catalysed by 3-hydroxybutyryl-CoA dehydrogenase: ACDW_06240, ACDW_24950, ACDW_36360.
- (R)-3-Hydroxybutanoyl-CoA <=> Poly-beta-hydroxybutyrate. n (R)-3-Hydroxybutanoyl-CoA <=> Poly-beta-hydroxybutyrate + n CoA (R04254, EC 2.3.1.304). Catalysed by poly[(R)-3-hydroxyalkanoate] polymerase subunit PhaC: phaC (ACDW_25310).
- Poly-beta-hydroxybutyrate <=> (R)-3-((R)-3-Hydroxybutanoyloxy)butanoate. Poly-beta-hydroxybutyrate + H2O <=> Poly[(R)-3-hydroxybutanoate]x + (R)-3-((R)-3-Hydroxybutanoyloxy)butanoate (R05118, EC 3.1.1.75). Catalysed by poly(3-hydroxybutyrate) depolymerase: ACDW_23630.
- (R)-3-((R)-3-Hydroxybutanoyloxy)butanoate <=> (R)-3-Hydroxybutanoate. (R)-3-((R)-3-Hydroxybutanoyloxy)butanoate + H2O <=> 2 (R)-3-Hydroxybutanoate (R00048, EC 3.1.1.22). Catalysed by hydroxybutyrate-dimer hydrolase: ACDW_27710.
- 3-Oxopropanoate <=> beta-Alanine. L-Alanine + 3-Oxopropanoate <=> Pyruvate + beta-Alanine (R00907, EC 2.6.1.18). Catalysed by beta-alanine--pyruvate transaminase: ACDW_42790.
- 3-Oxopropanoate <=> beta-Alanine. beta-Alanine + 2-Oxoglutarate <=> 3-Oxopropanoate + L-Glutamate (R00908, EC 2.6.1.19). Catalysed by 4-aminobutyrate aminotransferase / (S)-3-amino-2-methylpropionate transaminase / 5-aminovalerate transaminase: ACDW_28570.
- Methylmalonate <=> (R)-Methylmalonyl-CoA. Methylmalonate + CoA + ATP <=> (R)-Methylmalonyl-CoA + AMP + Diphosphate (R03383, EC 6.2.1.-). Catalysed by malonyl-CoA/methylmalonyl-CoA synthetase: ACDW_27040.
- Propanoyl-CoA <=> 2-Methylacetoacetyl-CoA. Propanoyl-CoA + Acetyl-CoA <=> CoA + 2-Methylacetoacetyl-CoA (R00927, EC 2.3.1.16). Catalysed by acetyl-CoA acyltransferase: ACDW_07570, ACDW_07890, ACDW_20170.
- 2,5-Dichloro-4-oxohex-2-enedioate <=> 2,5-Dichloro-carboxymethylenebut-2-en-4-olide. 2,5-Dichloro-carboxymethylenebut-2-en-4-olide + H2O <=> 2,5-Dichloro-4-oxohex-2-enedioate (R06835, EC 3.1.1.45). Catalysed by carboxymethylenebutenolidase: ACDW_04560, ACDW_12700, ACDW_44930.
- L-Glutamate <=> L-Glutamine. L-Glutamine + H2O <=> L-Glutamate + Ammonia (R00256, EC 3.5.1.38, 6.3.5.5). Catalysed by carbamoyl-phosphate synthase large subunit: carB; carbamoyl-phosphate synthase small subunit: carA; glutamin-(asparagin-)ase: ACDW_07040.
- L-Glutamate <=> D-Glutamate (R00260, EC 5.1.1.3). Catalysed by glutamate racemase: murI (ACDW_27190).
- 2-Oxoglutarate <=> L-Glutamate. 2 L-Glutamate + NADP+ <=> L-Glutamine + 2-Oxoglutarate + NADPH + H+ (R00114, EC 1.4.1.13). Catalysed by glutamate synthase (NADPH) large chain: ACDW_09470; glutamate synthase (NADPH) small chain: ACDW_09480.
- L-Glutamate <=> (S)-1-Pyrroline-5-carboxylate. (S)-1-Pyrroline-5-carboxylate + NAD+ + 2 H2O <=> L-Glutamate + NADH + H+ (R00707, EC 1.2.1.88). Catalysed by RHH-type transcriptional regulator, proline utilization regulon repressor / proline dehydrogenase / delta 1-pyrroline-5-carboxylate dehydrogenase: putA.
- 2-Oxoglutarate <=> L-Glutamate. L-Glutamate + NAD+ + H2O <=> 2-Oxoglutarate + Ammonia + NADH + H+ (R00243, EC 1.4.1.3). Catalysed by glutamate dehydrogenase (NAD(P)+): ACDW_02630.
- Glyoxylate <=> Glycolate. Glycolate + NADP+ <=> Glyoxylate + NADPH + H+ (R00465, EC 1.1.1.79). Catalysed by glyoxylate/hydroxypyruvate/2-ketogluconate reductase: ACDW_26360; glyoxylate/hydroxypyruvate reductase: ACDW_36390, ACDW_44600.
- (4R)-4-Hydroxy-2-oxoglutarate <=> L-erythro-4-Hydroxyglutamate. L-erythro-4-Hydroxyglutamate + 2-Oxoglutarate <=> (4R)-4-Hydroxy-2-oxoglutarate + L-Glutamate (R05052, EC 2.6.1.1). Catalysed by aspartate aminotransferase: ACDW_33790.
- L-erythro-4-Hydroxyglutamate <=> L-1-Pyrroline-3-hydroxy-5-carboxylate. L-1-Pyrroline-3-hydroxy-5-carboxylate + NAD+ + 2 H2O <=> L-erythro-4-Hydroxyglutamate + NADH + H+ (R04444, EC 1.2.1.88). Catalysed by RHH-type transcriptional regulator, proline utilization regulon repressor / proline dehydrogenase / delta 1-pyrroline-5-carboxylate dehydrogenase: putA.
- L-erythro-4-Hydroxyglutamate <=> L-1-Pyrroline-3-hydroxy-5-carboxylate. L-1-Pyrroline-3-hydroxy-5-carboxylate + NADP+ + 2 H2O <=> L-erythro-4-Hydroxyglutamate + NADPH + H+ (R04445, EC 1.2.1.88). Catalysed by RHH-type transcriptional regulator, proline utilization regulon repressor / proline dehydrogenase / delta 1-pyrroline-5-carboxylate dehydrogenase: putA.
- L-erythro-4-Hydroxyglutamate <=> L-4-Hydroxyglutamate semialdehyde. L-erythro-4-Hydroxyglutamate + NADH + H+ <=> L-4-Hydroxyglutamate semialdehyde + NAD+ + H2O (R05051, EC 1.2.1.88). Catalysed by RHH-type transcriptional regulator, proline utilization regulon repressor / proline dehydrogenase / delta 1-pyrroline-5-carboxylate dehydrogenase: putA.
- Glyoxylate <=> Glycolate. Glycolate + Acceptor <=> Glyoxylate + Reduced acceptor (R00476, EC 1.1.99.14). Catalysed by glycolate dehydrogenase FAD-linked subunit: ACDW_05420; glycolate dehydrogenase FAD-binding subunit: glcE; glycolate dehydrogenase iron-sulfur subunit: glcF.
- Glycine <=> L-Threonine. L-Threonine <=> Glycine + Acetaldehyde (R00751, EC 4.1.2.48). Catalysed by threonine aldolase: ltaE (ACDW_05390).
- D-Threonine <=> Glycine. D-Threonine <=> Glycine + Acetaldehyde (R08195, EC 4.1.2.42). Catalysed by D-threonine aldolase: ACDW_06530.
- Ammonia <=> Hydroxylamine. Ammonia + NAD+ + H2O <=> Hydroxylamine + NADH + H+ (R00143, EC 1.7.99.1). Catalysed by nitrite reductase (NO-forming) / hydroxylamine reductase: ACDW_24450.
- Pyruvate <=> (S)-Lactate. (S)-Lactate + 2 Ferricytochrome c <=> Pyruvate + 2 Ferrocytochrome c + 2 H+ (R00196, EC 1.1.2.3). Catalysed by L-lactate dehydrogenase (cytochrome): lldD (ACDW_07690), ACDW_13480, ACDW_34040.
- Acetate <=> Acetyl adenylate. ATP + Acetate <=> Diphosphate + Acetyl adenylate (R00316, EC 6.2.1.1). Catalysed by acetyl-CoA synthetase: acs.
- Acetyl adenylate <=> Acetyl-CoA. Acetyl adenylate + CoA <=> AMP + Acetyl-CoA (R00236, EC 6.2.1.1). Catalysed by acetyl-CoA synthetase: acs.
- Acetaldehyde <=> Acetate. Acetaldehyde + NAD+ + H2O <=> Acetate + NADH + H+ (R00710, EC 1.2.1.3). Catalysed by aldehyde dehydrogenase (NAD+): ACDW_25820, ACDW_44620, ACDW_45070.
- Acetaldehyde <=> Acetate. Acetaldehyde + NADP+ + H2O <=> Acetate + NADPH + H+ (R00711, EC 1.2.1.-). Catalysed by aldehyde dehydrogenase: ACDW_41610.
- (S)-Lactate <=> Lactoyl-CoA. Lactoyl-CoA + Propanoate <=> (S)-Lactate + Propanoyl-CoA (R01449, EC 2.8.3.1). Catalysed by propionate CoA-transferase: ACDW_03030.
- Pyruvate <=> (R)-Lactate. (R)-Lactate + 2 Ferricytochrome c <=> Pyruvate + 2 Ferrocytochrome c + 2 H+ (R00197, EC 1.1.2.4). Catalysed by D-lactate dehydrogenase (cytochrome): ACDW_01500.
- Pyruvate <=> Acetyl-CoA. Pyruvate + CoA + NAD+ <=> Acetyl-CoA + CO2 + NADH + H+ (R00209, EC 1.2.1.104). Catalysed by pyruvate dehydrogenase E1 component: mdeB (ACDW_19320), aceE (ACDW_24300); dihydrolipoyl dehydrogenase: lpdA; pyruvate dehydrogenase E2 component (dihydrolipoyllysine-residue acetyltransferase): aceF (ACDW_24290).
- Pyruvate <=> (S)-Lactate. (S)-Lactate + NAD+ <=> Pyruvate + NADH + H+ (R00703, EC 1.1.1.27). Catalysed by L-lactate dehydrogenase: ACDW_03700.
- Pyruvate <=> (R)-Lactate. (R)-Lactate + NAD+ <=> Pyruvate + NADH + H+ (R00704, EC 1.1.1.28). Catalysed by D-lactate dehydrogenase (quinone): dld (ACDW_07680).
- Pyruvate <=> L-Cysteine. L-Cysteine + H2O <=> Hydrogen sulfide + Pyruvate + Ammonia (R00782, EC 4.4.1.13). Catalysed by cysteine-S-conjugate beta-lyase: ACDW_03330, ACDW_21540.
- L-Cystine <=> Thiocysteine. L-Cystine + H2O <=> Pyruvate + Ammonia + Thiocysteine (R02408, EC 4.4.1.13). Catalysed by cysteine-S-conjugate beta-lyase: ACDW_03330, ACDW_21540.
- L-Cysteate <=> 3-Sulfopyruvate. L-Cysteate + 2-Oxoglutarate <=> 3-Sulfopyruvate + L-Glutamate (R02433, EC 2.6.1.1). Catalysed by aspartate aminotransferase: ACDW_33790.
- D-Alanine <=> D-Alanyl-D-alanine. ATP + 2 D-Alanine <=> ADP + Orthophosphate + D-Alanyl-D-alanine (R01150, EC 6.3.2.4). Catalysed by D-alanine-D-alanine ligase: ACDW_08460.
- Pyruvate <=> Mercaptopyruvate. Mercaptopyruvate + Thioredoxin <=> Hydrogen sulfide + Pyruvate + Thioredoxin disulfide (R03105, EC 2.8.1.2). Catalysed by thiosulfate/3-mercaptopyruvate sulfurtransferase: ACDW_16960.
- 3-Sulfinylpyruvate <=> 3-Sulfino-L-alanine. 3-Sulfino-L-alanine + 2-Oxoglutarate <=> 3-Sulfinylpyruvate + L-Glutamate (R02619, EC 2.6.1.1). Catalysed by aspartate aminotransferase: ACDW_33790.
- L-Cysteine + [Enzyme]-cysteine <=> [Enzyme]-S-sulfanylcysteine. [Enzyme]-cysteine + L-Cysteine <=> [Enzyme]-S-sulfanylcysteine + L-Alanine (R07460, EC 2.8.1.7). Catalysed by cysteine desulfurase: ACDW_21790.
- Pyruvate <=> (R)-Lactate. (R)-Lactate + Quinone <=> Pyruvate + Hydroquinone (R11591, EC 1.1.5.12). Catalysed by D-lactate dehydrogenase (quinone): dld.
- Mercaptopyruvate <=> L-Cysteine. L-Cysteine + 2-Oxoglutarate <=> Mercaptopyruvate + Glutamate (R00896, EC 2.6.1.1). Catalysed by aspartate aminotransferase: ACDW_33790.
- Methylglyoxal <=> Hydroxyacetone. Methylglyoxal + NADPH + H+ <=> Hydroxyacetone + NADP+ (R02528, EC 1.1.1.-). Catalysed by NADP-dependent alcohol dehydrogenase: ACDW_05700.
- Phosphoenolpyruvate <=> Pyruvate. Nucleoside triphosphate + Pyruvate <=> NDP + Phosphoenolpyruvate (R02320, EC 2.7.1.40). Catalysed by pyruvate kinase: pyk.
- Oxaloacetate <=> L-Aspartate. L-Aspartate + H2O + Oxygen <=> Oxaloacetate + Ammonia + Hydrogen peroxide (R00357, EC 1.4.3.16). Catalysed by L-aspartate oxidase: nadB.
- 2-Oxoglutarate <=> Succinyl-CoA. 2-Oxoglutarate + CoA + NAD+ <=> Succinyl-CoA + CO2 + NADH + H+ (R08549, EC 1.2.1.105). Catalysed by 2-oxoglutarate dehydrogenase E1 component: ACDW_21150; dihydrolipoyl dehydrogenase: lpdA; 2-oxoglutarate dehydrogenase E2 component (dihydrolipoamide succinyltransferase): odhB.
- D-Glutamate <=> D-Glutamine. D-Glutamine + H2O <=> D-Glutamate + Ammonia (R01579, EC 3.5.1.38). Catalysed by glutamin-(asparagin-)ase: ACDW_07040.
- Long-chain acyl-[acyl-carrier protein] <=> 5'-Methylthioadenosine. Acyl-[acyl-carrier protein] + S-Adenosyl-L-methionine <=> Acyl-carrier protein + 5'-Methylthioadenosine + N-Acyl-L-homoserine lactone (R08940, EC 2.3.1.184). Catalysed by acyl homoserine lactone synthase: ACDW_02010, ACDW_20500.
- Succinate semialdehyde <=> 2,4-Dihydroxyhept-2-enedioate. Succinate semialdehyde + Pyruvate <=> 2,4-Dihydroxyhept-2-enedioate (R01647, EC 4.1.2.52). Catalysed by 4-hydroxy-2-oxoheptanedioate aldolase: ACDW_17670, ACDW_44240.
- 4-Hydroxybutanoic acid <=> Succinate semialdehyde. 4-Hydroxybutanoic acid + NAD+ <=> Succinate semialdehyde + NADH + H+ (R01644, EC 1.1.1.61). Catalysed by 4-hydroxybutyrate dehydrogenase: ACDW_24800.
- 2-Methylpropanoyl-CoA <=> 2-Methylprop-2-enoyl-CoA. 2-Methylpropanoyl-CoA + Acceptor <=> 2-Methylprop-2-enoyl-CoA + Reduced acceptor (R02661, EC 1.3.8.1, 1.3.8.7). Catalysed by butyryl-CoA dehydrogenase: ACDW_36550; acyl-CoA dehydrogenase: ACDW_02450, ACDW_24990.
- 2-Methylprop-2-enoyl-CoA <=> (S)-3-Hydroxyisobutyryl-CoA. 2-Methylprop-2-enoyl-CoA + H2O <=> (S)-3-Hydroxyisobutyryl-CoA (R04224, EC 4.2.1.17). Catalysed by enoyl-CoA hydratase: ACDW_12720, ACDW_43790.
- (S)-3-Hydroxyisobutyrate <=> (S)-Methylmalonate semialdehyde. (S)-3-Hydroxyisobutyrate + NAD+ <=> (S)-Methylmalonate semialdehyde + NADH + H+ (R05066, EC 1.1.1.31). Catalysed by 3-hydroxyisobutyrate dehydrogenase: mmsB (ACDW_22330).
- (S)-Methylmalonate semialdehyde <=> Propanoyl-CoA. (S)-Methylmalonate semialdehyde + CoA + NAD+ <=> Propanoyl-CoA + CO2 + NADH + H+ (R00935, EC 1.2.1.27). Catalysed by malonate-semialdehyde dehydrogenase (acetylating) / methylmalonate-semialdehyde dehydrogenase: ACDW_22370, ACDW_42770.
- (S)-Methylmalonate semialdehyde <=> Methylmalonate. (S)-Methylmalonate semialdehyde + NAD+ + H2O <=> Methylmalonate + NADH + H+ (R03869, EC 1.2.1.3). Catalysed by aldehyde dehydrogenase (NAD+): ACDW_25820, ACDW_44620, ACDW_45070.
- (S)-Methylmalonate semialdehyde <=> L-3-Aminoisobutanoate. L-Alanine + (S)-Methylmalonate semialdehyde <=> Pyruvate + L-3-Aminoisobutanoate (R04187, EC 2.6.1.18). Catalysed by beta-alanine--pyruvate transaminase: ACDW_42790.
- (S)-Methylmalonate semialdehyde <=> L-3-Aminoisobutanoate. L-3-Aminoisobutanoate + 2-Oxoglutarate <=> (S)-Methylmalonate semialdehyde + L-Glutamate (R04188, EC 2.6.1.22). Catalysed by 4-aminobutyrate aminotransferase / (S)-3-amino-2-methylpropionate transaminase / 5-aminovalerate transaminase: ACDW_28570.
- (9Z,12Z,15Z)-Octadecatrienoic acid <=> Phosphatidylcholine. Phosphatidylcholine + H2O <=> 1-Acyl-sn-glycero-3-phosphocholine + (9Z,12Z,15Z)-Octadecatrienoic acid (R07859, EC 3.1.1.4). Catalysed by phospholipase A1/A2: ACDW_37720.
- (9Z,12Z,15Z)-Octadecatrienoic acid <=> Phosphatidylcholine. Phosphatidylcholine + H2O <=> 2-Acyl-sn-glycero-3-phosphocholine + (9Z,12Z,15Z)-Octadecatrienoic acid (R07860, EC 3.1.1.32). Catalysed by phospholipase A1/A2: ACDW_37720.
- D-Phenylalanine <=> Phenylpyruvate. D-Phenylalanine + H2O + Quinone <=> Phenylpyruvate + Ammonia + Hydroquinone (R01374, EC 1.4.5.1). Catalysed by D-amino-acid dehydrogenase: ACDW_02200, ACDW_30460.
- Phenylpyruvate <=> 2-Hydroxyphenylacetate. Phenylpyruvate + Oxygen <=> 2-Hydroxyphenylacetate + CO2 (R01372, EC 1.13.11.27). Catalysed by 4-hydroxyphenylpyruvate dioxygenase: hppD.
- 2-Phenylacetamide <=> Phenylacetic acid. 2-Phenylacetamide + H2O <=> Phenylacetic acid + Ammonia (R02540, EC 3.5.1.4). Catalysed by amidase: ACDW_21670.
- 2,5-Dihydroxybenzoate <=> Maleylpyruvate. 2,5-Dihydroxybenzoate + Oxygen <=> Maleylpyruvate (R02656, EC 1.13.11.4). Catalysed by gentisate 1,2-dioxygenase: ACDW_45580.
- Maleylpyruvate <=> 3-Fumarylpyruvate (R03868, EC 5.2.1.4). Catalysed by maleylpyruvate isomerase: maiA (ACDW_45600).
- 3-Fumarylpyruvate <=> Fumarate + Pyruvate. 3-Fumarylpyruvate + H2O <=> Fumarate + Pyruvate (R01085, EC 3.7.1.20). Catalysed by fumarylpyruvate hydrolase: ACDW_25360, ACDW_45570.
- L-Phenylalanine <=> 2-Phenylacetamide. L-Phenylalanine + Oxygen <=> 2-Phenylacetamide + CO2 (R00698, EC 1.11.1.21). Catalysed by catalase-peroxidase: katG (ACDW_19090).
- L-Phenylalanine <=> L-Tyrosine. Tetrahydrobiopterin + L-Phenylalanine + Oxygen <=> Dihydrobiopterin + L-Tyrosine + H2O (R01795, EC 1.14.16.1). Catalysed by phenylalanine-4-hydroxylase: phhA (ACDW_06940).
- (S)-4-Hydroxymandelate <=> 4-Hydroxyphenylglyoxylate. (S)-4-Hydroxymandelate + Oxygen <=> 4-Hydroxyphenylglyoxylate + Hydrogen peroxide (R06633, EC 1.1.3.46). Catalysed by 4-hydroxymandelate oxidase: ACDW_28310.
- Ferulate <=> Feruloyl-CoA. Ferulate + CoA + ATP <=> Feruloyl-CoA + Products of ATP breakdown (R05744, EC 6.2.1.34). Catalysed by trans-feruloyl-CoA synthase: ACDW_02990.
- 4-Coumaryl alcohol <=> p-Hydroxyphenyl lignin (R04007, EC 1.11.1.21). Catalysed by catalase-peroxidase: katG.
- Coniferyl alcohol <=> Guaiacyl lignin (R02596, EC 1.11.1.21). Catalysed by catalase-peroxidase: katG.
- Sinapyl alcohol <=> Syringyl lignin (R03919, EC 1.11.1.21). Catalysed by catalase-peroxidase: katG.
- Itaconate <=> Itaconyl-CoA. ATP + Itaconate + CoA <=> ADP + Orthophosphate + Itaconyl-CoA (R02404, EC 6.2.1.5). Catalysed by succinyl-CoA synthetase alpha subunit: sucD; succinyl-CoA synthetase beta subunit: sucC.
- GTP <=> Guanosine 3'-diphosphate 5'-triphosphate. ATP + GTP <=> AMP + Guanosine 3'-diphosphate 5'-triphosphate (R00429, EC 2.7.6.5). Catalysed by GTP pyrophosphokinase: ACDW_29790; GTP diphosphokinase / guanosine-3',5'-bis(diphosphate) 3'-diphosphatase: ACDW_13260.
- Guanosine 3'-diphosphate 5'-triphosphate <=> Guanosine 3',5'-bis(diphosphate). Guanosine 3'-diphosphate 5'-triphosphate + H2O <=> Guanosine 3',5'-bis(diphosphate) + Orthophosphate (R03409, EC 3.6.1.11, 3.6.1.40). Catalysed by exopolyphosphatase / guanosine-5'-triphosphate,3'-diphosphate pyrophosphatase: ACDW_30110.
- Guanosine 3',5'-bis(diphosphate) <=> GDP. Guanosine 3',5'-bis(diphosphate) + H2O <=> GDP + Diphosphate (R00336, EC 3.1.7.2). Catalysed by GTP diphosphokinase / guanosine-3',5'-bis(diphosphate) 3'-diphosphatase: ACDW_13260.
- GDP <=> GTP. GTP + Pyruvate <=> GDP + Phosphoenolpyruvate (R00430, EC 2.7.1.40). Catalysed by pyruvate kinase: pyk.
- GTP <=> 3',5'-Cyclic GMP. GTP <=> 3',5'-Cyclic GMP + Diphosphate (R00434, EC 4.6.1.1). Catalysed by adenylate cyclase: ACDW_15500, ACDW_25520, ACDW_42420, ACDW_42540.
- 3',5'-Cyclic GMP <=> GMP. 3',5'-Cyclic GMP + H2O <=> GMP (R01234, EC 3.1.4.17). Catalysed by 3',5'-cyclic-nucleotide phosphodiesterase: ACDW_18950.
- Xanthosine 5'-phosphate <=> Xanthosine. Xanthosine 5'-phosphate + H2O <=> Xanthosine + Orthophosphate (R02719, EC 3.1.3.5). Catalysed by 5'-nucleotidase: ACDW_10460, ACDW_30550; 5'/3'-nucleotidase: surE; 5'-nucleotidase / UDP-sugar diphosphatase: ACDW_08800.
- Xanthosine <=> Xanthine. Xanthosine + Orthophosphate <=> Xanthine + alpha-D-Ribose 1-phosphate (R02297, EC 2.4.2.1). Catalysed by purine/pyrimidine-nucleoside phosphorylase: ACDW_27940.
- dGTP <=> dGMP. dGTP + H2O <=> dGMP + Diphosphate (R01855, EC 3.6.1.-). Catalysed by XTP/dITP diphosphohydrolase: rdgB (ACDW_13330).
- dGTP <=> Deoxyguanosine. dGTP + H2O <=> Deoxyguanosine + Triphosphate (R01856, EC 3.1.5.1). Catalysed by dGTPase: ACDW_09430.
- Deoxyguanosine <=> dGMP. dGMP + H2O <=> Deoxyguanosine + Orthophosphate (R01968, EC 3.1.3.5). Catalysed by 5'-nucleotidase: ACDW_10460, ACDW_30550; 5'/3'-nucleotidase: surE; 5'-nucleotidase / UDP-sugar diphosphatase: ACDW_08800.
- GTP <=> dGTP. GTP + Formate <=> dGTP + CO2 + H2O (R11633, EC 1.1.98.6). Catalysed by ribonucleoside-triphosphate reductase (formate): ACDW_02350.
- Dihydrofolate <=> Folate. Dihydrofolate + NAD+ <=> Folate + NADH + H+ (R02235, EC 1.5.1.3). Catalysed by dihydrofolate reductase: ACDW_30800.
- Folate <=> Tetrahydrofolate. Tetrahydrofolate + 2 NAD+ <=> Folate + 2 NADH + 2 H+ (R00937, EC 1.5.1.3). Catalysed by dihydrofolate reductase: ACDW_30800.
- Tetrahydrofolate <=> 10-Formyltetrahydrofolate. 10-Formyltetrahydrofolate + H2O <=> Formate + Tetrahydrofolate (R00944, EC 3.5.1.10). Catalysed by formyltetrahydrofolate deformylase: purU (ACDW_05460).
- Folinic acid <=> 5,10-Methenyltetrahydrofolate. ATP + Folinic acid + H+ <=> ADP + Orthophosphate + 5,10-Methenyltetrahydrofolate (R02301, EC 6.3.3.2). Catalysed by 5-formyltetrahydrofolate cyclo-ligase: ACDW_06780.
- Tetrahydrofolate <=> 10-Formyltetrahydrofolate. L-Methionyl-tRNA + 10-Formyltetrahydrofolate <=> Tetrahydrofolate + N-Formylmethionyl-tRNA (R03940, EC 2.1.2.9). Catalysed by methionyl-tRNA formyltransferase: ACDW_41730.
- Tetrahydrofolate <=> 5,10-Methenyltetrahydrofolate. 5'-Phosphoribosylglycinamide + 5,10-Methenyltetrahydrofolate + H2O <=> 5'-Phosphoribosyl-N-formylglycinamide + Tetrahydrofolate (R04326, EC 2.1.2.2). Catalysed by phosphoribosylglycinamide formyltransferase 1: ACDW_14130.
- Folate <=> Tetrahydrofolate. Tetrahydrofolate + 2 NADP+ <=> Folate + 2 NADPH + 2 H+ (R00940, EC 1.5.1.3). Catalysed by dihydrofolate reductase: ACDW_30800.
- Dihydrofolate <=> Folate. Dihydrofolate + NADP+ <=> Folate + NADPH + H+ (R02236, EC 1.5.1.3). Catalysed by dihydrofolate reductase: ACDW_30800.
- L-Methionine <=> Methanethiol. O-Acetyl-L-homoserine + Methanethiol <=> L-Methionine + Acetate (R00651, EC 2.5.1.49). Catalysed by O-acetylhomoserine (thiol)-lyase: ACDW_10210, ACDW_21330, ACDW_30600.
- Thiosulfate <=> Sulfite. Thiosulfate + Cyanide ion <=> Sulfite + Thiocyanate (R01931, EC 2.8.1.1). Catalysed by thiosulfate/3-mercaptopyruvate sulfurtransferase: ACDW_16960.
- P1,P4-Bis(5'-adenosyl)tetraphosphate <=> ADP. P1,P4-Bis(5'-adenosyl)tetraphosphate + H2O <=> 2 ADP (R00125, EC 3.6.1.41). Catalysed by bis(5'-nucleosyl)-tetraphosphatase (symmetrical): ACDW_16230.
- AMP <=> Adenine. AMP + H2O <=> Adenine + D-Ribose 5-phosphate (R00182, EC 3.2.2.4). Catalysed by AMP nucleosidase: ACDW_06310.
- AMP <=> Adenosine. ATP + Adenosine <=> ADP + AMP (R00185, EC 2.7.1.20). Catalysed by adenosine kinase: ACDW_11260.
- Adenosine <=> Adenine. Adenosine + Orthophosphate <=> Adenine + alpha-D-Ribose 1-phosphate (R01561, EC 2.4.2.1). Catalysed by purine-nucleoside/S-methyl-5'-thioadenosine phosphorylase / adenosine deaminase: ACDW_25330; purine/pyrimidine-nucleoside phosphorylase: ACDW_27940.
- AMP <=> Adenine. AMP + Diphosphate <=> Adenine + 5-Phospho-alpha-D-ribose 1-diphosphate (R00190, EC 2.4.2.7). Catalysed by adenine phosphoribosyltransferase: ACDW_40920.
- ATP <=> 3',5'-Cyclic AMP. ATP <=> 3',5'-Cyclic AMP + Diphosphate (R00089, EC 4.6.1.1). Catalysed by adenylate cyclase: ACDW_15500, ACDW_25520, ACDW_42420, ACDW_42540.
- 3',5'-Cyclic AMP <=> AMP. 3',5'-Cyclic AMP + H2O <=> AMP (R00191, EC 3.1.4.17, 3.1.4.53). Catalysed by 3',5'-cyclic-AMP phosphodiesterase: ACDW_13930; 3',5'-cyclic-nucleotide phosphodiesterase: ACDW_18950.
- dATP <=> dADP. dATP + Pyruvate <=> dADP + Phosphoenolpyruvate (R01138, EC 2.7.1.40). Catalysed by pyruvate kinase: pyk.
- dADP <=> dAMP. ATP + dAMP <=> ADP + dADP (R01547, EC 2.7.4.3). Catalysed by adenylate kinase: adk.
- dAMP <=> Deoxyadenosine. dAMP + H2O <=> Deoxyadenosine + Orthophosphate (R02088, EC 3.1.3.5). Catalysed by 5'-nucleotidase: ACDW_10460, ACDW_30550; 5'/3'-nucleotidase: surE; 5'-nucleotidase / UDP-sugar diphosphatase: ACDW_08800.
- ATP <=> dATP. ATP + Formate <=> dATP + CO2 + H2O (R11634, EC 1.1.98.6). Catalysed by ribonucleoside-triphosphate reductase (formate): ACDW_02350.
- Sulfite <=> Sulfate. Sulfite + Oxygen + H2O <=> Sulfate + Hydrogen peroxide (R00533, EC 1.8.3.1). Catalysed by sulfite oxidase: ACDW_38040.
- Methanesulfonic acid <=> Sulfite. Methanesulfonic acid + Reduced FMN + Oxygen <=> FMN + Sulfite + H2O + Formaldehyde (R10206, EC 1.14.14.34, 1.14.14.5). Catalysed by FMN reductase: msuE (ACDW_03590), ssuE (ACDW_23270); alkanesulfonate monooxygenase: ACDW_10120, ssuD (ACDW_23300), ssuD (ACDW_38980).
- Cob(I)yrinate a,c diamide <=> Adenosyl cobyrinate a,c diamide. Cob(I)yrinate a,c diamide + ATP <=> Adenosyl cobyrinate a,c diamide + Triphosphate (R05220, EC 2.5.1.17). Catalysed by cob(I)alamin adenosyltransferase: ACDW_01590; cob(I)alamin adenosyltransferase: cobO.
- 1-(5'-Phosphoribosyl)-5-amino-4-imidazolecarboxamide <=> 5-Amino-4-imidazolecarboxyamide. 1-(5'-Phosphoribosyl)-5-amino-4-imidazolecarboxamide + Diphosphate <=> 5-Amino-4-imidazolecarboxyamide + 5-Phospho-alpha-D-ribose 1-diphosphate (R04378, EC 2.4.2.7). Catalysed by adenine phosphoribosyltransferase: ACDW_40920.
- Hypoxanthine <=> Adenine. Adenine + H2O <=> Hypoxanthine + Ammonia (R01244, EC 3.5.4.2). Catalysed by adenine deaminase: ACDW_16040.
- IMP <=> GMP. IMP + Ammonia + NADP+ <=> GMP + NADPH + H+ (R01134, EC 1.7.1.7). Catalysed by GMP reductase: ACDW_14560.
- Dimethylallyl diphosphate <=> tRNA containing 6-isopentenyladenosine. Dimethylallyl diphosphate + tRNA adenine <=> Diphosphate + tRNA containing 6-isopentenyladenosine (R01122, EC 2.5.1.75). Catalysed by tRNA dimethylallyltransferase: miaA (ACDW_32320).
- 3-Methyl-2-oxobutanoic acid <=> L-Valine. L-Valine + Pyruvate <=> 3-Methyl-2-oxobutanoic acid + L-Alanine (R01215, EC 2.6.1.66). Catalysed by alanine-synthesizing transaminase: ACDW_33020.
- D-Fructose <=> D-Fructose 6-phosphate. ATP + D-Fructose <=> ADP + D-Fructose 6-phosphate (R00760, EC 2.7.1.4). Catalysed by fructokinase: ACDW_30700, ACDW_36140.
- D-Fructose 1-phosphate <=> Glycerone phosphate. D-Fructose 1-phosphate <=> Glycerone phosphate + D-Glyceraldehyde (R02568, EC 4.1.2.13). Catalysed by fructose-bisphosphate aldolase, class II: fba.
